Pathway: O-Antigen nucleotide sugar biosynthesis - Staphylococcus aureus subsp. aureus ST228/18412 (MRSA)
KEGG pathway sauv00541
Organism: Staphylococcus aureus subsp. aureus ST228/18412 (MRSA) (Prokaryotes > Bacteria > Bacilli > Staphylococcus)
Derived from the reference map by orthology, which does not show that the pathway is active here.
Class: Metabolism > Glycan biosynthesis and metabolism

## UDP-L-FucNAc biosynthesis, UDP-GlcNAc => UDP-L-FucNAc (module M00923, complete in this genome)
1) UDP-N-acetyl-alpha-D-glucosamine => UDP-2-acetamido-2,6-dideoxy-beta-L-arabino-hexos-4-ulose. UDP-N-acetyl-alpha-D-glucosamine <=> UDP-2-acetamido-2,6-dideoxy-beta-L-arabino-hexos-4-ulose + H2O (R09697, EC 4.2.1.115). Catalysed by UDP-N-acetylglucosamine 4,6-dehydratase: capE (SAI7S6_1001080).
2) UDP-2-acetamido-2,6-dideoxy-beta-L-arabino-hexos-4-ulose <=> UDP-2-acetamido-2,6-dideoxy-beta-L-lyxo-4-hexulose (R12553, EC 1.1.1.367). Catalysed by UDP-2-acetamido-2,6-beta-L-arabino-hexul-4-ose reductase: SAI7S6_1001090.
3) UDP-2-acetamido-2,6-dideoxy-beta-L-lyxo-4-hexulose => UDP-2-acetamido-2,6-dideoxy-beta-L-talose. UDP-2-acetamido-2,6-dideoxy-beta-L-lyxo-4-hexulose + NADPH + H+ <=> UDP-2-acetamido-2,6-dideoxy-beta-L-talose + NADP+ (R12552, EC 1.1.1.367). Catalysed by UDP-2-acetamido-2,6-beta-L-arabino-hexul-4-ose reductase: SAI7S6_1001090.
4) UDP-2-acetamido-2,6-dideoxy-beta-L-talose <=> UDP-N-acetyl-beta-L-fucosamine (R10676, EC 5.1.3.28). Catalysed by UDP-N-acetyl-L-fucosamine synthase: capG (SAI7S6_1001100).

## UDP-ManNAcA biosynthesis, UDP-GlcNAc => UDP-ManNAcA (module M01014, complete in this genome)
1) UDP-N-acetyl-alpha-D-glucosamine <=> UDP-N-acetyl-D-mannosamine (R00420, EC 5.1.3.14). Catalysed by UDP-N-acetylglucosamine 2-epimerase (non-hydrolysing): capP (SAI7S6_1001190), mnaA (SAI7S6_1015550).
2) UDP-N-acetyl-D-mannosamine => UDP-N-acetyl-D-mannosaminouronate. UDP-N-acetyl-D-mannosamine + 2 NAD+ + H2O <=> UDP-N-acetyl-D-mannosaminouronate + 2 NADH + 2 H+ (R03317, EC 1.1.1.336). Catalysed by UDP-N-acetyl-D-mannosaminuronic acid dehydrogenase: capO (SAI7S6_1001180).

## Further reactions
* UDP-N-acetyl-alpha-D-glucosamine => UDP-2-acetamido-4-dehydro-2,6-dideoxyglucose. UDP-N-acetyl-alpha-D-glucosamine <=> UDP-2-acetamido-4-dehydro-2,6-dideoxyglucose + H2O (R10266, EC 4.2.1.135). Catalysed by UDP-N-acetylglucosamine 4,6-dehydratase: SAI7S6_1001070.
* N-Acetylneuraminate => N-Acetyl-D-mannosamine. N-Acetylneuraminate <=> N-Acetyl-D-mannosamine + Pyruvate (R01811, EC 4.1.3.3). Catalysed by N-acetylneuraminate lyase: nanA (SAI7S6_1002410).
* D-Glucose 1-phosphate <=> UDP-glucose. UTP + D-Glucose 1-phosphate <=> Diphosphate + UDP-glucose (R00289, EC 2.7.7.9). Catalysed by UTP--glucose-1-phosphate uridylyltransferase: gtaB (SAI7S6_1018600).
* N-Acetyl-alpha-D-glucosamine 1-phosphate => UDP-N-acetyl-alpha-D-glucosamine. UTP + N-Acetyl-alpha-D-glucosamine 1-phosphate <=> Diphosphate + UDP-N-acetyl-alpha-D-glucosamine (R00416, EC 2.7.7.23). Catalysed by bifunctional UDP-N-acetylglucosamine pyrophosphorylase / glucosamine-1-phosphate N-acetyltransferase: gcaD (SAI7S6_1003690).

## Modules complete in this genome
* UDP-L-FucNAc biosynthesis, UDP-GlcNAc => UDP-L-FucNAc (M00923)
* UDP-ManNAcA biosynthesis, UDP-GlcNAc => UDP-ManNAcA (M01014)
